AGORA2 Erysipelotrichaceae bacterium 2 2 44A: genome-scale metabolic model of Erysipelotrichaceae bacterium 2 2 44A (version 2.01)
AGORA2 reconstructs the metabolism of human-associated microbes: drafts from KBase/ModelSEED refined with the DEMETER pipeline (Heinken et al. 2023, PMID 36658342).

The model has 1038 reactions, 960 metabolites and 968 genes. Metabolites by compartment: cytosol 855, extracellular space 105.

Subsystems (reactions, genes):
- Glycerophospholipid metabolism: 147, 20
- Exchange/demand reaction: 116, 118
- Transport, extracellular: 114, 259
- Fatty acid synthesis: 87, 10
- Nucleotide interconversion: 55, 39
- Cell wall biosynthesis: 39, 25
- Glycolysis/gluconeogenesis: 29, 64
- Valine, leucine, and isoleucine metabolism: 23, 16
- Pyrimidine synthesis: 23, 19
- Pentose phosphate pathway: 19, 59
- Pyruvate metabolism: 18, 43
- Peptide metabolism: 18, 7
- Methionine and cysteine metabolism: 16, 22
- NAD metabolism: 16, 14
- Starch and sucrose metabolism: 14, 18
- Ubiquinone and other terpenoid-quinone biosynthesis: 14, 1
- Terpenoid backbone biosynthesis: 14, 8
- Arginine and proline metabolism: 13, 25
- Aminosugar metabolism: 12, 21
- Glycine, serine, alanine, and threonine metabolism: 12, 26
- Vitamin B12 metabolism: 11, 2
- Folate metabolism: 11, 9
- Purine synthesis: 11, 10
- Histidine metabolism: 11, 12
- Pyrimidine catabolism: 11, 8
- Purine catabolism: 10, 11
- Phenylalanine metabolism: 10, 12
- Fructose and mannose metabolism: 10, 39
- Tryptophan metabolism: 9, 9
- Citric acid cycle: 9, 5
- Alanine and aspartate metabolism: 9, 19
- Fatty acid oxidation: 8, 5
- CoA synthesis: 8, 7
- Thiamine metabolism: 8, 6
- Glutamate metabolism: 6, 15
- Pentose and glucuronate interconversions: 5, 11
- Butanoate metabolism: 5, 6
- Urea cycle: 5, 5
- Heme synthesis: 5, 4
- Galactose metabolism: 5, 6
- Vitamin B6 metabolism: 4, 3
- Glutathione metabolism: 4, 8
- Nucleotide salvage pathway: 4, 4
- Drug metabolism: 4, 2
- Lysine metabolism: 4, 3
- Cholesterol metabolism: 4, 3
- Vitamin B2 metabolism: 4, 3
- Plant polysaccharide degradation: 4, 3
- Glyoxylate and dicarboxylate metabolism: 4, 4
- Inositol phosphate metabolism: 4, 2
- Beta-alanine metabolism: 3, 1
- Reactions with no subsystem: 3, 8
- Propanoate metabolism: 3, 10
- Tyrosine metabolism: 3, 9
- Nucleotide sugar metabolism: 2, 3
- tRNA Charging: 2, 2
- ROS detoxification: 2, 5
- Methane metabolism: 1, 3
- Phosphonate and phosphinate metabolism: 1, 1
- Ascorbate and aldarate metabolism: 1, 1
- Biotin metabolism: 1, 2
- Benzoate degradation: 1, 1
- Miscellaneous: 1, 1
- Biosynthesis of siderophore group nonribosomal peptides: 1, 2
- Aminophosphonate metabolism: 1, 1
- Oxidative phosphorylation: 1, 2
- Naphthalene degradation: 1, 2
- Lipopolysaccharide biosynthesis: 1, 1
- Others: 1, 1
- Sulfur metabolism: 1, 3
- Unassigned: 1, 2